A KEGG organism pathway
Organism: Buchnera aphidicola Ak (Acyrthosiphon kondoi) (Prokaryotes > Bacteria > Enterobacteria > Buchnera)
The steps and any description are KEGG's general ones. This genome's genes are matched to them by orthology.

## Genes
- nth (BAKON_118): endonuclease III [K10773; EC 3.2.2.-, 4.2.99.18]
- ung (BAKON_183): uracil-DNA glycosylase [K03648; EC 3.2.2.27]
- mutY (BAKON_560): A/G-specific adenine glycosylase [K03575; EC 3.2.2.31]
- nfo (BAKON_136): endonuclease IV [K01151; EC 3.1.21.2]
- lig (BAKON_067): DNA ligase (NAD+) [K01972; EC 6.5.1.2]

The pathway described above: Base excision repair - Buchnera aphidicola Ak (Acyrthosiphon kondoi)
KEGG pathway bak03410
Class: Genetic Information Processing > Replication and repair

Base excision repair (BER) is the predominant DNA damage repair pathway for the processing of small base lesions, derived from oxidation and alkylation damages. BER is normally defined as DNA repair initiated by lesion-specific DNA glycosylases and completed by either of the two sub-pathways: short-patch BER where only one nucleotide is replaced and long-patch BER where 2-13 nucleotides are replaced. Each sub-pathway of BER relies on the formation of protein complexes that assemble at the site of the DNA lesion and facilitate repair in a coordinated fashion. This process of complex formation appears to provide an increase in specificity and efficiency to the BER pathway, thereby facilitating the maintenance of genome integrity by preventing the accumulation of highly toxic repair intermediates.
